Nucleotide interconversion in Salmonella enterica subsp enterica serovar Agona str 72 A 52
Subsystem of AGORA2 Salmonella enterica subsp enterica serovar Agona str 72 A 52, a genome-scale metabolic model of Salmonella enterica subsp enterica serovar Agona str 72 A 52, version 2.01. It holds 84 reactions and 68 genes.

1. 2,3-Cyclic UMP 3-nucleotidohydrolase, EC 3.1.4.16
   2,3-cyclic UMP(1-) + H2O -> 3-UMP(2-) + H+  (cytosol)
   Genes: SA72_RS16445 or WP_000589380.1

2. 2,3-Cyclic CMP 3-nucleotidohydrolase, EC 3.1.4.16
   2,3-Cyclic CMP + H2O -> 3-cmp + H+  (cytosol)
   Genes: WP_000589380.1 or SA72_RS16445

3. 2,3-Cyclic AMP 3-nucleotidohydrolase, EC 3.1.4.16
   2,3-Cyclic AMP + H2O -> 3-AMP(2-) + H+  (cytosol)
   Genes: WP_000589380.1 or SA72_RS16445

4. 2,3-Cyclic GMP 3-nucleotidohydrolase, EC 3.1.4.16
   2,3-Cyclic GMP + H2O -> 3-GMP + H+  (cytosol)
   Genes: WP_000589380.1 or SA72_RS16445

5. Adenylate Kinase, EC 2.7.4.3
   AMP + ATP <-> 2 ADP  (cytosol)
   Genes: 1265674.3.2813_17.peg

6. adenylate kinase (Inorganic triphosphate), EC 2.7.4.3
   AMP + triphosphate(5-) <-> ADP + Diphosphate  (cytosol)
   Genes: WP_001220237.1 or SA72_RS19470

7. Adentylate Kinase (GTP), EC 2.7.4.10, 2.7.4.4
   AMP + GTP <-> ADP + GDP  (cytosol)
   Genes: 1265674.3.2813_17.peg

8. Adenylate Cyclase, EC 4.6.1.1
   ATP -> 3,5-cyclic AMP(1-) + Diphosphate  (cytosol)
   Genes: (SA72_RS22475 or SA72_RS12095 or WP_000281716.1) or (SA72_RS12095 or SA72_RS22475 or WP_000281716.1)

9. 3, 5-Cyclic-Nucleotide Phosphodiesterase, EC 3.1.4.17, 3.1.4.53
   3,5-cyclic AMP(1-) + H2O -> AMP + H+  (cytosol)
   Genes: SA72_RS09105

10. ADPribose Diphosphatase, EC 3.6.1.13
   ADPribose + H2O -> AMP + 2 H+ + alpha-D-Ribose 5-phosphate  (cytosol)
   Genes: SA72_RS09115

11. AMP nucleosidase, EC 3.2.2.4
   AMP + H2O -> Adenine + alpha-D-Ribose 5-phosphate  (cytosol)
   Genes: WP_000428200.1 or SA72_RS13390

12. Purine-Nucleoside Phosphorylase (Adenosine), EC 2.4.2.1
   Adenosine + phosphate <-> Adenine + alpha-D-Ribose 1-phosphate  (cytosol)
   Genes: SA72_RS23820 or SA72_RS15190 or (WP_010835234.1 or WP_000224864.1)

13. Purine-Nucleoside Phosphorylase (Xanthosine), EC 2.4.2.-, 2.4.2.1
   phosphate + xanthosine <-> alpha-D-Ribose 1-phosphate + Xanthine  (cytosol)
   Genes: SA72_RS23820 or SA72_RS15190 or (WP_010835234.1 or WP_000224864.1)

14. Ap4A hydrolase, EC 3.6.1.41
   P(1),P(4)-bis(5-adenosyl) tetraphosphate(4-) + H2O -> 2 ADP + 2 H+  (cytosol)
   Genes: SA72_RS09340

15. 3, 5-Bisphosphate Nucleotidase, EC 3.1.3.7, 3.1.3.97
   H2O + adenosine 3,5-bismonophosphate(4-) -> AMP + phosphate  (cytosol)
   Genes: SA72_RS16450 or WP_001241923.1

16. 3,5-Cyclic-nucleotide 5-nucleotidohydrolase
   3,5-Cyclic nucleotide + H2O <-> Nucleoside 5-phosphate  (cytosol)
   Genes: SA72_RS09105

17. ATPcytidine 5-Phosphotransferase, EC 2.7.1.213, 2.7.1.48
   ATP + Cytidine -> ADP + CMP + H+  (cytosol)
   Genes: SA72_RS12785 or WP_000132082.1 or (WP_010835173.1 or SA72_RS08095)

18. cytidine kinase (GTP), EC 2.7.1.213, 2.7.1.48
   Cytidine + GTP -> CMP + GDP + H+  (cytosol)
   Genes: SA72_RS12785 or WP_000132082.1 or (SA72_RS08095 or WP_010835173.1)

19. Cytidylate Kinase (CMP), EC 2.7.4.14, 2.7.4.25
   ATP + CMP <-> ADP + CDP  (cytosol)
   Genes: SA72_RS17310 or WP_000125007.1

20. adenylate kinase (CTP)
   AMP + CTP <-> ADP + CDP  (cytosol)
   Genes: 1265674.3.2813_17.peg

21. Nucleoside-Diphosphate Kinase (ATP:CDP), EC 2.7.4.6
   ATP + CDP <-> ADP + CTP  (cytosol)
   Genes: SA72_RS15710 or WP_000963846.1

22. dCTP deaminase, EC 3.5.4.13
   CTP + H2O + H+ -> Ammonium + UTP  (cytosol)
   Genes: WP_001234783.1 or SA72_RS12790

23. CTP Synthase (NH3), EC 6.3.4.2
   ATP + Ammonium + UTP -> ADP + CTP + 2 H+ + phosphate  (cytosol)
   Genes: SA72_RS07940 or (SA72_RS10735 or WP_000207646.1)

24. ribonucleoside-triphosphate reductase (CTP), EC 1.17.4.2
   CTP + Reduced thioredoxin -> dCTP + H2O + Oxidized thioredoxin  (cytosol)
   Genes: SA72_RS16685

25. adenylate kinase (dCTP)
   AMP + dCTP <-> ADP + dCDP  (cytosol)
   Genes: 1265674.3.2813_17.peg

26. Cytidylate Kinase (dCMP), EC 2.7.4.13, 2.7.4.14, 2.7.4.25
   ATP + dCMP <-> ADP + dCDP  (cytosol)
   Genes: SA72_RS17310 or WP_000125007.1

27. Nucleoside-Diphosphate Kinase (ATP:dCDP), EC 2.7.4.6
   ATP + dCDP <-> ADP + dCTP  (cytosol)
   Genes: SA72_RS15710 or WP_000963846.1

28. dCTP deaminase, EC 3.5.4.13
   dCTP + H2O + H+ -> dUTP + Ammonium  (cytosol)
   Genes: SA72_RS12790 or WP_001234783.1

29. adenylate kinase (dUTP)
   AMP + dUTP <-> ADP + dUDP  (cytosol)
   Genes: 1265674.3.2813_17.peg

30. Nucleoside-Diphosphate Kinase (ATP:dUDP), EC 2.7.4.6
   ATP + dUDP <-> ADP + dUTP  (cytosol)
   Genes: SA72_RS15710 or WP_000963846.1

31. ATP:dUMP Phosphotransferase, EC 3.2.1.18
   ATP + dUMP <-> ADP + dUDP  (cytosol)
   Genes: SA72_RS21725 or WP_000046966.1

32. UTPcytidine 5-phosphotransferase, EC 2.7.1.48
   Cytidine + UTP -> CMP + H+ + UDP  (cytosol)
   Genes: SA72_RS12785 or WP_000132082.1 or (WP_010835173.1 or SA72_RS08095)

33. Nucleoside-Diphosphate Kinase (ATP:UDP), EC 2.7.4.6
   ATP + UDP <-> ADP + UTP  (cytosol)
   Genes: 1265674.3.1980_16.peg

34. ribonucleoside-triphosphate reductase (UTP), EC 1.17.4.2
   Reduced thioredoxin + UTP -> dUTP + H2O + Oxidized thioredoxin  (cytosol)
   Genes: SA72_RS16685

35. Uridine triphosphate:AMP phosphotransferase, EC 2.7.4.10
   AMP + UTP <-> ADP + UDP  (cytosol)
   Genes: 1265674.3.2813_17.peg

36. Ribonucleoside-Diphosphate Reductase (CDP), EC 1.17.4.1
   CDP + Reduced thioredoxin -> dCDP + H2O + Oxidized thioredoxin  (cytosol)
   Genes: SA72_RS11615 or (SA72_RS18650 and SA72_RS18645 and SA72_RS18655) or SA72_RS11620

37. Deoxyguanylate Kinase (dGMP:ATP), EC 2.7.4.12, 2.7.4.13, 2.7.4.8
   ATP + dGMP <-> ADP + dGDP  (cytosol)
   Genes: (SA72_RS21725 or WP_000046966.1) or (SA72_RS21725 or WP_000046966.1)

38. adenylate kinase (dGTP)
   AMP + dGTP <-> ADP + dGDP  (cytosol)
   Genes: 1265674.3.2813_17.peg

39. Nucleoside-Diphosphate Kinase (ATP:dGDP), EC 2.7.4.6
   ATP + dGDP <-> ADP + dGTP  (cytosol)
   Genes: SA72_RS15710 or WP_000963846.1

40. Deoxyuridine Kinase (ATP:Deoxyuridine), EC 2.7.1.145, 2.7.1.21
   ATP + Deoxyuridine -> ADP + dUMP + H+  (cytosol)
   Genes: (WP_000068097.1 or SA72_RS13805) or WP_001173659.1

41. Thymidylate Synthase, EC 2.1.1.45
   dUMP + 5,10-Methylenetetrahydrofolate -> 7,8-Dihydrofolate + dTMP  (cytosol)
   Genes: 1265674.3.311_20.peg

42. DTMP Kinase, EC 2.7.4.12, 2.7.4.13, 2.7.4.9
   ATP + dTMP -> ADP + dTDP  (cytosol)
   Genes: SA72_RS26265 or WP_000535396.1

43. adenylate kinase (dTTP)
   AMP + dTTP <-> ADP + dTDP  (cytosol)
   Genes: 1265674.3.2813_17.peg

44. Nucleoside-Diphosphate Kinase (ATP:dTDP), EC 2.7.4.6
   ATP + dTDP <-> ADP + dTTP  (cytosol)
   Genes: SA72_RS15710 or WP_000963846.1

45. Deoxyuridine Phosphorylase, EC 2.4.2.1, 2.4.2.2, 2.4.2.3, 2.4.2.4
   Deoxyuridine + phosphate <-> 2-Deoxy-D-ribose 1-phosphate + uracil  (cytosol)
   Genes: SA72_RS23820 or (WP_000224864.1 or WP_010835234.1)

46. guanosine-5-triphosphate,3-diphosphate diphosphatase, EC 3.6.1.40
   Guanosine 3-diphosphate 5-triphosphate + H2O -> H+ + phosphate + Guanosine 3,5-bis(diphosphate)  (cytosol)
   Genes: WP_001089447.1 or SA72_RS11990

47. guanosine-3,5-bis(diphosphate) 3-diphosphatase, EC 3.1.7.2
   H2O + Guanosine 3,5-bis(diphosphate) -> GDP + Diphosphate  (cytosol)
   Genes: SA72_RS21715 or SA72_RS07995

48. Inosine hydrolase, EC 3.2.2.8
   H2O + Inosine -> Hypoxanthine + D-ribose  (cytosol)
   Genes: SA72_RS23430

49. Nucleoside-Diphosphate Kinase (ATP:GDP), EC 2.7.4.6
   ATP + GDP <-> ADP + GTP  (cytosol)
   Genes: SA72_RS15710 or WP_000963846.1

50. Nucleoside-Diphosphate Kinase (ATP:DIDP), EC 2.7.4.6
   ATP + dIDP <-> ADP + dITP(4-)  (cytosol)
   Genes: WP_000963846.1

51. ATP:nucleoside-phosphate phosphotransferase
   ATP + Nucleoside phosphate <-> ADP + Nucleoside diphosphate  (cytosol)
   Genes: WP_000046966.1 or SA72_RS21725

52. 5-Nucleotidase (dAMP), EC 3.1.3.5, 3.1.3.89
   dAMP(2-) + H2O -> 2-deoxyadenosine + phosphate  (cytosol)
   Genes: SA72_RS23515 or SA72_RS20810 or SA72_RS19440

53. Deoxyadenosine Deaminase, EC 3.5.4.4
   2-deoxyadenosine + H2O + H+ -> Deoxyinosine + Ammonium  (cytosol)
   Genes: SA72_RS19125 or WP_000565565.1

54. 5-Nucleotidase (AMP), EC 3.1.3.5
   AMP + H2O -> Adenosine + phosphate  (cytosol)
   Genes: SA72_RS20810 or SA72_RS19440 or SA72_RS23515

55. Adenosine Kinase, EC 2.7.1.20, 2.7.1.74
   Adenosine + ATP -> ADP + AMP + H+  (cytosol)
   Genes: SA72_RS22345 or WP_001270913.1

56. 5-Nucleotidase (dGMP), EC 3.1.3.5, 3.1.3.89
   dGMP + H2O -> Deoxyguanosine + phosphate  (cytosol)
   Genes: SA72_RS20810 or SA72_RS19440 or SA72_RS23515

57. 3, 5-Cyclic-Nucleotide Phosphodiesterase, EC 3.1.4.17, 3.1.4.35
   3,5-cyclic GMP(1-) + H2O -> GMP + H+  (cytosol)
   Genes: SA72_RS09105

58. Guanylate Kinase (GMP:ATP), EC 2.7.4.8
   ATP + GMP <-> ADP + GDP  (cytosol)
   Genes: (WP_000046966.1 or SA72_RS21725) or (WP_000046966.1 or SA72_RS21725)

59. guanylate kinase (GMPdATP), EC 2.7.4.8
   dATP + GMP <-> dADP + GDP  (cytosol)
   Genes: WP_000046966.1 or SA72_RS21725

60. adenylate kinase (dATP)
   AMP + dATP <-> ADP + dADP  (cytosol)
   Genes: 1265674.3.2813_17.peg

61. Nucleoside-Diphosphate Kinase (ATP:dADP), EC 2.7.4.6
   ATP + dADP <-> ADP + dATP  (cytosol)
   Genes: SA72_RS15710 or WP_000963846.1

62. ATP:AMP Phosphotransferase Ec:2.7.4.11
   ATP + dAMP(2-) <-> ADP + dADP  (cytosol)
   Genes: SA72_RS19470 or WP_001220237.1

63. GMP Reductase, EC 1.7.1.7
   GMP + 2 H+ + NADPH -> IMP + NADP+ + Ammonium  (cytosol)
   Genes: 1265674.3.3460.peg

64. Adenylosuccinate Synthase, EC 6.3.4.4
   L-aspartate + GTP + IMP -> N6-(1,2-Dicarboxyethyl)-AMP + GDP + 2 H+ + phosphate  (cytosol)
   Genes: 1265674.3.2100.peg

65. IMP Dehydrogenase, EC 1.1.1.205
   H2O + IMP + NAD+ -> H+ + NADH + Xanthosine 5-phosphate  (cytosol)
   Genes: 1265674.3.1962_19.peg

66. GMP Synthase, EC 6.3.5.2
   ATP + L-glutamine + H2O + Xanthosine 5-phosphate -> AMP + L-glutamate + GMP + 2 H+ + Diphosphate  (cytosol)
   Genes: 1265674.3.1963_17.peg

67. 5-Nucleotidase (GMP), EC 3.1.3.5
   GMP + H2O -> Guanosine + phosphate  (cytosol)
   Genes: SA72_RS19440 or SA72_RS20810 or SA72_RS23515

68. Guanosine ribohydrolase, EC 3.2.2.1
   Guanosine + H2O -> Guanine + D-ribose  (cytosol)
   Genes: SA72_RS23430

69. guanosine kinase, EC 2.7.1.73
   ATP + Guanosine -> ADP + GMP + H+  (cytosol)
   Genes: SA72_RS19455

70. Guanosine Aminohydrolase, EC 3.5.4.15
   Guanosine + H2O + H+ <-> Ammonium + xanthosine  (cytosol)
   Genes: SA72_RS13005

71. Xanthosine hydrolase, EC 3.2.2.8
   H2O + xanthosine -> D-ribose + Xanthine  (cytosol)
   Genes: SA72_RS23430

72. 5-Nucleotidase (XMP), EC 3.1.3.5
   H2O + Xanthosine 5-phosphate -> phosphate + xanthosine  (cytosol)
   Genes: SA72_RS20810 or SA72_RS19440 or SA72_RS23515

73. Ribonucleoside-Diphosphate Reductase (ADP), EC 1.17.4.1
   ADP + Reduced thioredoxin -> dADP + H2O + Oxidized thioredoxin  (cytosol)
   Genes: SA72_RS11615 or (SA72_RS18655 and SA72_RS18645 and SA72_RS18650) or SA72_RS11620

74. Ribonucleoside-Diphosphate Reductase (GDP), EC 1.17.4.1
   GDP + Reduced thioredoxin -> dGDP + H2O + Oxidized thioredoxin  (cytosol)
   Genes: SA72_RS11615 or (SA72_RS18650 and SA72_RS18655 and SA72_RS18645) or SA72_RS11620

75. Ribonucleoside-Diphosphate Reductase (UDP), EC 1.17.4.1
   Reduced thioredoxin + UDP -> dUDP + H2O + Oxidized thioredoxin  (cytosol)
   Genes: SA72_RS11615 or (SA72_RS18655 and SA72_RS18645 and SA72_RS18650) or SA72_RS11620

76. ribonucleoside-triphosphate reductase (ATP), EC 1.17.4.2
   ATP + Reduced thioredoxin -> dATP + H2O + Oxidized thioredoxin  (cytosol)
   Genes: SA72_RS16685

77. ribonucleoside-triphosphate reductase (GTP), EC 1.17.4.2
   GTP + Reduced thioredoxin -> dGTP + H2O + Oxidized thioredoxin  (cytosol)
   Genes: SA72_RS16685

78. Sulfate Adenylyltransferase, EC 2.7.7.4
   ATP + H+ + sulfate -> 5-adenylyl sulfate(2-) + Diphosphate  (cytosol)
   Genes: 1265674.3.2499_10.peg or 1265674.3.2500_9.peg

79. Adenylyl-Sulfate Kinase, EC 2.7.1.25
   5-adenylyl sulfate(2-) + ATP -> ADP + H+ + Phosphoadenosine phosphosulfate  (cytosol)
   Genes: 1265674.3.2501.peg

80. 3, 5-Bisphosphate Nucleotidase (Paps), EC 3.1.3.7
   H2O + Phosphoadenosine phosphosulfate -> 5-adenylyl sulfate(2-) + phosphate  (cytosol)
   Genes: WP_001241923.1

81. Thymidine Kinase (ATP:Thymidine), EC 2.7.1.145, 2.7.1.21
   ATP + Thymidine -> ADP + dTMP + H+  (cytosol)
   Genes: (SA72_RS13805 or WP_000068097.1) or WP_001173659.1

82. UMP Kinase, EC 2.7.4.14, 2.7.4.22, 2.7.4.4
   ATP + UMP <-> ADP + UDP  (cytosol)
   Genes: (SA72_RS19470 or WP_001220237.1) or (WP_000046966.1 or SA72_RS21725)

83. ITPcytidine 5-phosphotransferase, EC 2.7.4.14
   Cytidine + ITP(3-) -> CMP + H+ + IDP(3-)  (cytosol)
   Genes: (WP_000125007.1 or SA72_RS17310) or (WP_010835173.1 or SA72_RS08095)

84. Nucleoside-Diphosphate Kinase (ATP:IDP), EC 2.7.4.6
   ATP + IDP(3-) <-> ADP + ITP(3-)  (cytosol)
   Genes: SA72_RS15710 or WP_000963846.1

Genes: SA72_RS16445, WP_000589380.1, 1265674.3.2813_17.peg, WP_001220237.1, SA72_RS19470, SA72_RS22475, SA72_RS12095, WP_000281716.1, SA72_RS22345, WP_001270913.1, SA72_RS09115, 1265674.3.2501.peg, 1265674.3.2100.peg, WP_000428200.1, SA72_RS13390, SA72_RS09340, SA72_RS16450, WP_001241923.1, SA72_RS09105, SA72_RS07940, SA72_RS10735, WP_000207646.1, SA72_RS12785, WP_000132082.1, WP_010835173.1, SA72_RS08095, WP_000125007.1, SA72_RS17310, SA72_RS19125, WP_000565565.1, SA72_RS12790, WP_001234783.1, SA72_RS21725, WP_000046966.1, SA72_RS26265, WP_000535396.1, WP_000068097.1, SA72_RS13805, WP_001173659.1, SA72_RS23820, WP_000224864.1, WP_010835234.1, 1265674.3.3460.peg, 1265674.3.1963_17.peg, SA72_RS23430, SA72_RS19455, WP_001089447.1, SA72_RS11990, 1265674.3.1962_19.peg, SA72_RS15710, WP_000963846.1, 1265674.3.1980_16.peg, SA72_RS20810, SA72_RS19440, SA72_RS23515, SA72_RS21715, SA72_RS07995, SA72_RS15190, SA72_RS11615, SA72_RS18655, SA72_RS18645, SA72_RS18650, SA72_RS11620, SA72_RS16685, 1265674.3.2499_10.peg, 1265674.3.2500_9.peg, 1265674.3.311_20.peg, SA72_RS13005